SRR9220161.asm1 (Gibbons-Lab/2021_microbiome_course_data): Transport (part 1 of 2)
Organism: an organism or community that the file does not name
228 reactions and 260 genes.
The model file names no subsystems; reactions are grouped by the subsystem or pathway that their identifiers have in BiGG, VMH, KEGG or MetaCyc, so a group may be only a fragment of its pathway.

1. 2  hydroxymethyl phenol transport inout via proton symport (2HXMPt6)
   2 Hydroxymethyl phenol [extracellular space] + H+ [extracellular space] ⇌ 2 Hydroxymethyl phenol [cytosol] + H+ [cytosol]

2. 2 Phosphoglycolate transport inout via proton symport (2PGLYCt6)
   2-Phosphoglycolate [extracellular space] + H+ [extracellular space] ⇌ 2-Phosphoglycolate [cytosol] + H+ [cytosol]

3. MNXR68734 (4HBAt)
   4-Hydroxy-benzyl alcohol [extracellular space] ⇌ 4-Hydroxy-benzyl alcohol [cytosol]

4. Trans-4-Hydroxy-L-proline transport (transport mechanism unknown - evidence from biolog data) (4HPRO_LT_Et)
   Trans 4 Hydroxy L proline [extracellular space] ⇌ Trans 4 Hydroxy L proline [cytosol]

5. 4-hydroxy-L-threonine transport (4HTHRtex)
   4-Hydroxy-L-threonine [extracellular space] ⇌ 4-Hydroxy-L-threonine [periplasm]
   Genes: k141_19_21 or k141_230_1 or k141_257_20 or k141_93_25

6. N-Acetyl-D-glucosamine transport via PEP:Pyr PTS (ACGApts)
   N-Acetyl-D-glucosamine [extracellular space] + Phosphoenolpyruvate [cytosol] → N-Acetyl-D-glucosamine 6-phosphate [cytosol] + Pyruvate [cytosol]
   Genes: k141_11_13 or k141_56_54 or (k141_11_13 and k141_244_33) or (k141_11_13 and k141_196_44 and k141_244_33)

7. Galactose transport via PTS (GALpts)
   D-Galactose [extracellular space] + Phosphoenolpyruvate [cytosol] ⇌ D-Galactose 6-phosphate [cytosol] + Pyruvate [cytosol]
   Genes: k141_11_13 and k141_51_44 and k141_71_27

8. Lactose transport via PEP:Pyr PTS (LACpts)
   Lactose [extracellular space] + Phosphoenolpyruvate [cytosol] ⇌ Lactose-6-phosphate [cytosol] + Pyruvate [cytosol]
   Genes: k141_51_44 and k141_71_27

9. Adenosine transport in via proton symport (ADNt2)
   Adenosine [extracellular space] + H+ [extracellular space] → Adenosine [cytosol] + H+ [cytosol]
   Genes: k141_183_26

10. Dipeptide transport via ABC system ala-gln (ALAGLNtr)
   Ala-Gln [extracellular space] + ATP [cytosol] + H2O [cytosol] → ADP [cytosol] + Ala-Gln [cytosol] + H+ [cytosol] + Phosphate [cytosol]
   Genes: k141_209_62

11. Dipeptide transport via ABC system ala-gly (ALAGLYtr)
   L-alanylglycine [extracellular space] + ATP [cytosol] + H2O [cytosol] → ADP [cytosol] + L-alanylglycine [cytosol] + H+ [cytosol] + Phosphate [cytosol]
   Genes: k141_209_62

12. Dipeptide transport via ABC system ala-his (ALAHIStr)
   Ala-His [extracellular space] + ATP [cytosol] + H2O [cytosol] → ADP [cytosol] + Ala-His [cytosol] + H+ [cytosol] + Phosphate [cytosol]
   Genes: k141_209_62

13. Dipeptide transport via ABC system ala-leu (ALALEUt)
   Ala-Leu [extracellular space] + ATP [cytosol] + H2O [cytosol] → ADP [cytosol] + Ala-Leu [cytosol] + H+ [cytosol] + Phosphate [cytosol]
   Genes: k141_209_62

14. Dipeptide transport via ABC system ala-thr (ALATHRtr)
   Ala-L-Thr-L [extracellular space] + ATP [cytosol] + H2O [cytosol] → ADP [cytosol] + Ala-L-Thr-L [cytosol] + H+ [cytosol] + Phosphate [cytosol]
   Genes: k141_209_62

15. L-alanine transport via ABC system (ALAabc)
   L-Alanine [extracellular space] + ATP [cytosol] + H2O [cytosol] → ADP [cytosol] + L-Alanine [cytosol] + H+ [cytosol] + Phosphate [cytosol]
   Genes: k141_192_73 or k141_196_177 or k141_207_14 or k141_207_15 or (k141_194_113 and k141_194_114 and k141_194_115 and k141_194_116)

16. Arbutin transport via PEPPyr PTS (ARBTpts)
   Arbutin [extracellular space] + Phosphoenolpyruvate [cytosol] → Arbutin 6-phosphate [cytosol] + Pyruvate [cytosol]
   Genes: k141_11_13 or (k141_11_13 and k141_56_54)

17. L-arabinose transport via proton symport (ARBt2r)
   L-Arabinose [extracellular space] + H+ [extracellular space] → L-Arabinose [cytosol] + H+ [cytosol]
   Genes: k141_259_2 or k141_273_32

18. L-ascorbate transport via PEP:Pyr PTS (ASCBpts)
   L-Ascorbate [extracellular space] + Phosphoenolpyruvate [cytosol] → L-ascorbate-6-phosphate [cytosol] + Pyruvate [cytosol]
   Genes: k141_11_13 and k141_44_11

19. L asparagine reversible transport via proton symport (ASNt2r)
   L-Asparagine [extracellular space] + H+ [extracellular space] → L-Asparagine [cytosol] + H+ [cytosol]
   Genes: k141_189_24 or k141_260_4 or k141_44_63

20. Arsenite transport via diffusion (extracellular to cytoplasm) (ASO3tex_1)
   Arsenite [cytosol] ⇌ Arsenite [extracellular space]
   Genes: k141_194_178

21. Arsenate transporter (ASO4t)
   Arsenate [cytosol] → Arsenate [extracellular space]
   Genes: k141_194_178

22. L-aspartate transport via ABC system (ASPabc), EC 3.6.3.21
   L-Aspartate [extracellular space] + ATP [cytosol] + H2O [cytosol] → ADP [cytosol] + L-Aspartate [cytosol] + H+ [cytosol] + Phosphate [cytosol]
   Genes: k141_192_73 or k141_196_177 or k141_207_14 or k141_207_15 or (k141_207_14 and k141_207_15) or (k141_244_16 and k141_244_17 and k141_244_18)

23. L aspartate reversible transport via proton symport (ASPt2r)
   L-Aspartate [extracellular space] + H+ [extracellular space] → L-Aspartate [cytosol] + H+ [cytosol]
   Genes: k141_189_24 or k141_260_4 or k141_280_12 or k141_44_127 or k141_44_63

24. Beta Alanine transport in via proton symport (BALAt2r)
   Beta-Alanine [extracellular space] + H+ [extracellular space] → Beta-Alanine [cytosol] + H+ [cytosol]
   Genes: k141_56_6

25. Biotin ABC transporter (BTNt)
   ATP [cytosol] + Biotin [extracellular space] + H2O [cytosol] → ADP [cytosol] + Biotin [cytosol] + H+ [cytosol] + Phosphate [cytosol]
   Genes: k141_237_9

26. Butanesulfonate transport via ABC system (BUTSabc)
   ATP [cytosol] + Butanesulfonate [extracellular space] + H2O [cytosol] → ADP [cytosol] + Butanesulfonate [cytosol] + H+ [cytosol] + Phosphate [cytosol]
   Genes: k141_19_26 and k141_214_21

27. Calcium efflux  via ABC system (CA2abc1), EC 3.6.3.8
   ATP [cytosol] + Calcium [cytosol] + H2O [cytosol] → ADP [cytosol] + Calcium [extracellular space] + H+ [cytosol] + Phosphate [cytosol]
   Genes: k141_193_9

28. Calcium transport inout via proton antiporter (CAt4)
   Calcium [cytosol] + H+ [extracellular space] → Calcium [extracellular space] + H+ [cytosol]
   Genes: k141_64_20

29. Cytochrome c peroxidase (CCPpp)
   2 Ferrocytochrome c C42H53FeN8O6S2 [cytosol] + Hydrogen peroxide [periplasm] → 2 Ferricytochrome c C42H52FeN8O6S2 [cytosol] + 2 H2O [periplasm]
   Genes: k141_141_2

30. Cadmium transport out via ABC system (CD2abc1), EC 3.6.3.3, 3.6.3.46
   ATP [cytosol] + Cadmium [cytosol] + H2O [cytosol] → ADP [cytosol] + Cadmium [extracellular space] + H+ [cytosol] + Phosphate [cytosol]
   Genes: k141_194_128 or k141_229_33

31. Cellobiose transport via ATP transporter (CELLBabc)
   ATP [cytosol] + Cellobiose [extracellular space] + H2O [cytosol] → ADP [cytosol] + Cellobiose [cytosol] + H+ [cytosol] + Phosphate [cytosol]
   Genes: k141_75_43 and k141_98_44

32. Choline sulfate transport in via ABC system (CHOLSabc_1)
   ATP [cytosol] + Choline sulfate [extracellular space] + H2O [cytosol] → ADP [cytosol] + Choline sulfate [cytosol] + H+ [cytosol] + Phosphate [cytosol]
   Genes: k141_68_13 and k141_68_14

33. L-carnitine transport via ABC system (CRNabc)
   ATP [cytosol] + L-Carnitine [extracellular space] + H2O [cytosol] → ADP [cytosol] + L-Carnitine [cytosol] + H+ [cytosol] + Phosphate [cytosol]
   Genes: k141_68_14 or (k141_68_13 and k141_68_14)

34. Crotonobetaine transport in via ABC system (CTBTabc)
   ATP [cytosol] + Crotonobetaine [extracellular space] + H2O [cytosol] → ADP [cytosol] + Crotonobetaine [cytosol] + H+ [cytosol] + Phosphate [cytosol]
   Genes: k141_68_14 or (k141_68_13 and k141_68_14)

35. L-cysteine transport via ABC system (CYSabc), EC 3.6.3.21
   ATP [cytosol] + L-Cysteine [extracellular space] + H2O [cytosol] → ADP [cytosol] + L-Cysteine [cytosol] + H+ [cytosol] + Phosphate [cytosol]
   Genes: k141_192_73 or k141_196_177 or k141_207_14 or k141_207_15 or (k141_207_14 and k141_93_121)

36. Cytidine transport in via proton symport (CYTDt2)
   Cytidine [extracellular space] + H+ [extracellular space] → Cytidine [cytosol] + H+ [cytosol]
   Genes: k141_176_18 or k141_183_26 or k141_189_29

37. Major Facilitator(MFS) TCDB:2.A.1.14.6 (Clt)
   Chloride [extracellular space] ⇌ Chloride [cytosol]
   Genes: k141_115_20

38. D-alanine transport via proton symport (DALAt2r)
   D-Alanine [extracellular space] + H+ [extracellular space] → D-Alanine [cytosol] + H+ [cytosol]
   Genes: k141_127_3 or k141_26_12 or k141_77_31

39. Dodecanoate transport via proton symport (DDCAt2pp)
   Dodecanoate (n-C12:0) [periplasm] + H+ [periplasm] → Dodecanoate (n-C12:0) [cytosol] + H+ [cytosol]
   Genes: k141_164_13

40. Dihydroxyacetone transport via facilitated diffusion (DHAt)
   Dihydroxyacetone [extracellular space] ⇌ Dihydroxyacetone [cytosol]
   Genes: k141_13_29

41. Dipeptide transport via ABC system  ala asp (DIPEPabc1)
   Ala L asp L [extracellular space] + ATP [cytosol] + H2O [cytosol] → ADP [cytosol] + Ala L asp L [cytosol] + H+ [cytosol] + Phosphate [cytosol]
   Genes: k141_209_62 or (k141_75_40 and k141_75_41 and k141_75_42 and k141_98_73)

42. Dipeptide transport via ABC system  gly glu (DIPEPabc10)
   ATP [cytosol] + Gly glu L [extracellular space] + H2O [cytosol] → ADP [cytosol] + Gly glu L [cytosol] + H+ [cytosol] + Phosphate [cytosol]
   Genes: k141_209_62 or (k141_75_40 and k141_75_41 and k141_75_42 and k141_98_73)

43. Dipeptide transport via ABC system  met ala (DIPEPabc12)
   ATP [cytosol] + H2O [cytosol] + Met L ala L C8H16N2O3S [extracellular space] → ADP [cytosol] + H+ [cytosol] + Met L ala L C8H16N2O3S [cytosol] + Phosphate [cytosol]
   Genes: k141_209_62 or (k141_75_40 and k141_75_41 and k141_75_42 and k141_98_73)

44. Dipeptide transport via ABC system  gly asp (DIPEPabc13)
   ATP [cytosol] + Gly asp L [extracellular space] + H2O [cytosol] → ADP [cytosol] + Gly asp L [cytosol] + H+ [cytosol] + Phosphate [cytosol]
   Genes: k141_209_62 or (k141_75_40 and k141_75_41 and k141_75_42 and k141_98_73)

45. Dipeptide transport via ABC system  gly pro L (DIPEPabc14)
   ATP [cytosol] + Gly pro L C7H12N2O3 [extracellular space] + H2O [cytosol] → ADP [cytosol] + Gly pro L C7H12N2O3 [cytosol] + H+ [cytosol] + Phosphate [cytosol]
   Genes: k141_209_62 or (k141_75_40 and k141_75_41 and k141_75_42 and k141_98_73)

46. Dipeptide transport via ABC system  cgly (DIPEPabc15)
   ATP [cytosol] + Cys Gly [extracellular space] + H2O [cytosol] → ADP [cytosol] + Cys Gly [cytosol] + H+ [cytosol] + Phosphate [cytosol]
   Genes: k141_209_62 or (k141_75_40 and k141_75_41 and k141_75_42 and k141_98_73)

47. Dipeptide transport via ABC system  ala glu (DIPEPabc3)
   Ala L glu L [extracellular space] + ATP [cytosol] + H2O [cytosol] → ADP [cytosol] + Ala L glu L [cytosol] + H+ [cytosol] + Phosphate [cytosol]
   Genes: k141_209_62 or (k141_75_40 and k141_75_41 and k141_75_42 and k141_98_73)

48. Dipeptide transport via ABC system  gly asn (DIPEPabc8)
   ATP [cytosol] + Gly asn L [extracellular space] + H2O [cytosol] → ADP [cytosol] + Gly asn L [cytosol] + H+ [cytosol] + Phosphate [cytosol]
   Genes: k141_209_62 or (k141_75_40 and k141_75_41 and k141_75_42 and k141_98_73)

49. 5-Deoxy-D-ribose transport by diffusion (DRIBtex_1)
   5'-deoxyribose [cytosol] → 5'-deoxyribose [extracellular space]

50. S-methyl-5-thio-D-ribose 1-phosphate transport via diffusion (DRU1Ptex)
   5-Methylthio-5-deoxy-D-ribulose 1-phosphate [cytosol] → 5-Methylthio-5-deoxy-D-ribulose 1-phosphate [extracellular space]

51. D-serine transport via proton symport (DSERt2)
   H+ [extracellular space] + D-Serine [extracellular space] → H+ [cytosol] + D-Serine [cytosol]
   Genes: k141_127_3 or k141_26_12 or k141_77_31

52. 1-deoxy-d-xyluose transport (DXYLUDtex)
   1-deoxy-D-xylulose [extracellular space] ⇌ 1-deoxy-D-xylulose [periplasm]
   Genes: k141_19_21 or k141_230_1 or k141_257_20 or k141_93_25

53. Ethanolamine transport inout via proton symport (ETHAt6)
   Ethanolamine [extracellular space] + H+ [extracellular space] → Ethanolamine [cytosol] + H+ [cytosol]
   Genes: k141_11_39

54. Ethanesulfonate transport via ABC system (ETHSabc)
   ATP [cytosol] + Ethanesulfonate [extracellular space] + H2O [cytosol] → ADP [cytosol] + Ethanesulfonate [cytosol] + H+ [cytosol] + Phosphate [cytosol]
   Genes: k141_19_26 and k141_214_21

55. Iron (II) transport via ABC system (FE2abc)
   ATP [cytosol] + Fe2+ [extracellular space] + H2O [cytosol] → ADP [cytosol] + Fe2+ [cytosol] + H+ [cytosol] + Phosphate [cytosol]
   Genes: k141_194_68 or k141_43_48 or (k141_185_38 and k141_43_50) or (k141_185_38 and k141_185_40 and k141_43_50) or (k141_185_40 and k141_73_4 and k141_73_5 and k141_73_6)

56. Iron transport from ferric-dicitrate via ABC system (FE3DCITabc)
   ATP [cytosol] + Fe(III)dicitrate [extracellular space] + H2O [cytosol] → ADP [cytosol] + 2 Citrate [cytosol] + Iron (Fe3+) [cytosol] + H+ [cytosol] + Phosphate [cytosol]
   Genes: k141_185_38 and k141_43_50

57. Ferric iron uptake, plasma membrane (FE3t)
   Iron (Fe3+) [extracellular space] ⇌ Iron (Fe3+) [cytosol]
   Genes: (k141_162_10 and k141_196_117) or (k141_196_116 and k141_196_117)

58. Iron (III) transport via ABC system (FE3abc), EC 3.6.3.30
   ATP [cytosol] + Iron (Fe3+) [extracellular space] + H2O [cytosol] → ADP [cytosol] + Iron (Fe3+) [cytosol] + H+ [cytosol] + Phosphate [cytosol]
   Genes: k141_138_10 or k141_138_11 or k141_185_40 or k141_220_11 or k141_33_34 or (k141_138_10 and k141_138_11) or (k141_138_10 and k141_33_33) or (k141_138_11 and k141_33_34) or (k141_33_33 and k141_33_34)

59. Iron  III  dicitrate transport via ABC system (FEDCabc)
   ATP [cytosol] + 2 Citrate [extracellular space] + Iron (Fe3+) [extracellular space] + H2O [cytosol] → ADP [cytosol] + 2 Citrate [cytosol] + Iron (Fe3+) [cytosol] + H+ [cytosol] + Phosphate [cytosol]
   Genes: k141_138_10 or k141_73_3 or (k141_138_10 and k141_138_11) or (k141_33_33 and k141_33_34) or (k141_43_49 and k141_73_4 and k141_73_6)

60. Formate transport in via proton symport (FORt2)
   Formate [extracellular space] + H+ [extracellular space] → Formate [cytosol] + H+ [cytosol]
   Genes: k141_129_35 or k141_46_5

61. D-fructose transport via PEP:Pyr PTS (FRUpts)
   D-Fructose [extracellular space] + Phosphoenolpyruvate [cytosol] → D-Fructose 1-phosphate [cytosol] + Pyruvate [cytosol]
   Genes: k141_183_23 or (k141_11_13 and k141_183_23) or (k141_11_13 and k141_51_124) or (k141_11_13 and k141_51_125) or (k141_11_13 and k141_51_126) or (k141_12_9 and k141_86_38) or (k141_13_54 and k141_13_55) or (k141_51_126 and k141_86_36) or (k141_12_7 and k141_12_8 and k141_12_9) or (k141_11_13 and k141_51_124 and k141_51_125 and k141_51_126) or (k141_12_7 and k141_12_8 and k141_84_2 and k141_86_35) or (k141_51_124 and k141_51_126 and k141_84_3 and k141_86_36)

62. D-fructose transport in via proton symport (periplasm) (FRUt3)
   D-Fructose [periplasm] + H+ [periplasm] → D-Fructose [cytosol] + H+ [cytosol]
   Genes: k141_98_40

63. Fumarate reversible transport via symport (FUMt2r)
   Fumarate [extracellular space] + H+ [extracellular space] → Fumarate [cytosol] + H+ [cytosol]
   Genes: k141_281_8 or k141_51_10

64. D-galactonate transport via proton symport, reversible (GALCTNt2r)
   D-Galactonate [extracellular space] + H+ [extracellular space] → D-Galactonate [cytosol] + H+ [cytosol]
   Genes: k141_13_67

65. Galactarate transport in via proton symport (GALCTRt2)
   D Galactarate [extracellular space] + H+ [extracellular space] → D Galactarate [cytosol] + H+ [cytosol]
   Genes: k141_273_87

66. Galactitol transport via PEP:Pyr PTS (GALTpts)
   Galactitol [extracellular space] + Phosphoenolpyruvate [cytosol] → Galactitol 1-phosphate [cytosol] + Pyruvate [cytosol]
   Genes: k141_11_13 or (k141_11_13 and k141_194_145) or (k141_173_1 and k141_194_145) or (k141_173_1 and k141_194_143 and k141_194_145)

67. D-galacturonate transport via proton symport, reversible (GALURt2r)
   D-Galacturonate [extracellular space] + H+ [extracellular space] → D-Galacturonate [cytosol] + H+ [cytosol]
   Genes: k141_161_2

68. D-galactose transport via ABC system (GALabc), EC 3.6.3.17
   ATP [cytosol] + D-Galactose [extracellular space] + H2O [cytosol] → ADP [cytosol] + D-Galactose [cytosol] + H+ [cytosol] + Phosphate [cytosol]
   Genes: k141_189_17 or (k141_220_10 and k141_220_8 and k141_220_9)

69. D galactose transport in via proton symport (GALt2)
   D-Galactose [extracellular space] + H+ [extracellular space] → D-Galactose [cytosol] + H+ [cytosol]
   Genes: k141_273_32 or k141_273_75 or k141_279_66 or k141_51_83

70. D-glucosamine transport via PEP:Pyr PTS (GAMpts)
   D-Glucosamine [extracellular space] + Phosphoenolpyruvate [cytosol] → D-Glucosamine 6-phosphate [cytosol] + Pyruvate [cytosol]
   Genes: k141_11_13 or k141_193_11 or k141_56_54 or (k141_11_13 and k141_244_33)

71. Gamma butyrobetaine transport in via ABC system (GBBTNabc)
   ATP [cytosol] + Gamma-butyrobetaine [extracellular space] + H2O [cytosol] → ADP [cytosol] + Gamma-butyrobetaine [cytosol] + H+ [cytosol] + Phosphate [cytosol]
   Genes: k141_68_13 and k141_68_14

72. D-gluconate transport via proton symport, reversible (GLCNt2r)
   D-Gluconate [extracellular space] + H+ [extracellular space] → D-Gluconate [cytosol] + H+ [cytosol]
   Genes: k141_194_73 or k141_56_82

73. D-glucuronate transport via proton symport, reversible (GLCURt2r)
   D-Glucuronate [extracellular space] + H+ [extracellular space] → D-Glucuronate [cytosol] + H+ [cytosol]
   Genes: k141_161_2 or k141_56_121

74. D-glucose transport via ABC system (GLCabc), EC 3.6.3.17
   ATP [cytosol] + D-Glucose [extracellular space] + H2O [cytosol] → ADP [cytosol] + D-Glucose [cytosol] + H+ [cytosol] + Phosphate [cytosol]
   Genes: k141_194_109 or (k141_220_8 and k141_98_64) or (k141_194_108 and k141_194_110 and k141_220_8) or (k141_220_10 and k141_220_8 and k141_220_9)

75. D-glucose transport via PEP:Pyr PTS (GLCpts)
   D-Glucose [extracellular space] + Phosphoenolpyruvate [cytosol] → D-Glucose 6-phosphate [cytosol] + Pyruvate [cytosol]
   Genes: k141_56_54 or (k141_11_13 and k141_196_44) or (k141_11_13 and k141_244_33) or (k141_11_13 and k141_51_124) or (k141_11_13 and k141_51_125) or (k141_11_13 and k141_51_126) or (k141_11_14 and k141_273_59) or (k141_11_13 and k141_196_44 and k141_209_76)

76. L-glutamine transport via ABC system (GLNabc), EC 3.6.3.21
   ATP [cytosol] + L-Glutamine [extracellular space] + H2O [cytosol] → ADP [cytosol] + L-Glutamine [cytosol] + H+ [cytosol] + Phosphate [cytosol]
   Genes: k141_168_22 or k141_192_73 or k141_196_177 or k141_207_14 or k141_207_15 or (k141_168_22 and k141_192_71) or (k141_192_72 and k141_192_73) or (k141_244_16 and k141_93_123) or (k141_192_73 and k141_207_12 and k141_207_14) or (k141_192_71 and k141_192_72 and k141_207_14 and k141_42_1)

77. Glucan transport via ATP transporter (GLUCAN2abc)
   ATP [cytosol] + Beta-1,3/1,4-glucan (Barley, n=6, Glc beta1->3,4 Glc) [extracellular space] + H2O [cytosol] → ADP [cytosol] + Beta-1,3/1,4-glucan (Barley, n=6, Glc beta1->3,4 Glc) [cytosol] + H+ [cytosol] + Phosphate [cytosol]
   Genes: k141_183_11

78. Glucan transport via ATP transporter (GLUCANabc)
   ATP [cytosol] + Beta-1,3/1,4-glucan (Barley, n=4, Glc beta1->3,4 Glc) [extracellular space] + H2O [cytosol] → ADP [cytosol] + Beta-1,3/1,4-glucan (Barley, n=4, Glc beta1->3,4 Glc) [cytosol] + H+ [cytosol] + Phosphate [cytosol]
   Genes: k141_183_11

79. L-glutamate transport via ABC system (GLUabc), EC 3.6.3.21
   ATP [cytosol] + L-Glutamate [extracellular space] + H2O [cytosol] → ADP [cytosol] + L-Glutamate [cytosol] + H+ [cytosol] + Phosphate [cytosol]
   Genes: k141_192_73 or k141_196_177 or k141_207_14 or k141_207_15 or (k141_192_72 and k141_192_73) or (k141_207_14 and k141_207_15) or (k141_244_16 and k141_244_17 and k141_244_18)

80. L glutamate transport via proton symport  reversible (GLUt2r)
   L-Glutamate [extracellular space] + H+ [extracellular space] → L-Glutamate [cytosol] + H+ [cytosol]
   Genes: k141_189_24 or k141_280_12 or k141_44_127 or k141_51_83

81. Na+/glutamate symport (GLUt4)
   L-Glutamate [extracellular space] + Sodium [extracellular space] → L-Glutamate [cytosol] + Sodium [cytosol]
   Genes: k141_192_152 or k141_280_12 or k141_44_127 or k141_51_37

82. Glycerol 3 phosphate transport in via proton symport (GLY3Pt2)
   Glycerol 3-phosphate [extracellular space] + H+ [extracellular space] → Glycerol 3-phosphate [cytosol] + H+ [cytosol]
   Genes: k141_93_54

83. Glycine betaine transport via ABC system (GLYBabc)
   ATP [cytosol] + Glycine betaine [extracellular space] + H2O [cytosol] → ADP [cytosol] + Glycine betaine [cytosol] + H+ [cytosol] + Phosphate [cytosol]
   Genes: k141_68_14 or (k141_56_22 and k141_56_23) or (k141_68_13 and k141_68_14) or (k141_56_22 and k141_68_14 and k141_68_15)

84. Glycine betaine transport via proton symport, reversible (GLYBt2r)
   Glycine betaine [extracellular space] + H+ [extracellular space] → Glycine betaine [cytosol] + H+ [cytosol]
   Genes: k141_174_2

85. Sn-Glycerol 3-phosphate transport via ABC system (GLYC3Pabc), EC 3.6.3.20
   ATP [cytosol] + Glycerol 3-phosphate [extracellular space] + H2O [cytosol] → ADP [cytosol] + Glycerol 3-phosphate [cytosol] + H+ [cytosol] + Phosphate [cytosol]
   Genes: (k141_194_108 and k141_194_109) or (k141_194_110 and k141_194_111)

86. Glycerol-3-phosphate : phosphate antiporter (GLYC3Pt6)
   Glycerol 3-phosphate [extracellular space] + Phosphate [cytosol] → Glycerol 3-phosphate [cytosol] + Phosphate [extracellular space]
   Genes: k141_259_21 or k141_38_8 or k141_93_54

87. Gly-Cys ABC transporters (GLYCYSabc)
   ATP [cytosol] + Gly-Cys [extracellular space] + H2O [cytosol] → ADP [cytosol] + Gly-Cys [cytosol] + Phosphate [cytosol]
   Genes: k141_209_62

88. Dipeptide transport via ABC system gly-gln (GLYGLNtr)
   ATP [cytosol] + Gly-Gln [extracellular space] + H2O [cytosol] → ADP [cytosol] + Gly-Gln [cytosol] + H+ [cytosol] + Phosphate [cytosol]
   Genes: k141_209_62

89. Tripeptide transport (GLYGLYGLNtr)
   ATP [cytosol] + Glycine-glycine-glutamine tripeptide [extracellular space] + H2O [cytosol] → ADP [cytosol] + Glycine-glycine-glutamine tripeptide [cytosol] + H+ [cytosol] + Phosphate [cytosol]
   Genes: k141_209_62

90. Gly-Leu ABC transporters (GLYLEUtr)
   ATP [cytosol] + Gly-Leu [extracellular space] + H2O [cytosol] → ADP [cytosol] + Gly-Leu [cytosol] + Phosphate [cytosol]
   Genes: k141_209_62

91. Dipeptide transport via ABC system gly-met (GLYMETtr)
   ATP [cytosol] + Gly-Met [extracellular space] + H2O [cytosol] → ADP [cytosol] + Gly-Met [cytosol] + H+ [cytosol] + Phosphate [cytosol]
   Genes: k141_209_62

92. Gly-Phe ABC transporters (GLYPHEtr)
   ATP [cytosol] + Gly-Phe [extracellular space] + H2O [cytosol] → ADP [cytosol] + Gly-Phe [cytosol] + Phosphate [cytosol]
   Genes: k141_209_62

93. Gly-Try ABC transporters (GLYTYRabc)
   ATP [cytosol] + Gly-Tyr [extracellular space] + H2O [cytosol] → ADP [cytosol] + Gly-Tyr [cytosol] + Phosphate [cytosol]
   Genes: k141_209_62

94. Glycine transport via ABC system (GLYabcpp)
   ATP [cytosol] + Glycine [periplasm] + H2O [cytosol] → ADP [cytosol] + Glycine [cytosol] + H+ [cytosol] + Phosphate [cytosol]
   Genes: (k141_194_113 and k141_194_114 and k141_194_115) or (k141_42_1 and k141_42_2 and k141_42_3 and k141_42_4)

95. Glutathione transport (GTHRDt2_1)
   ATP [cytosol] + Reduced glutathione [extracellular space] + H2O [cytosol] → ADP [cytosol] + Reduced glutathione [cytosol] + H+ [cytosol] + Phosphate [cytosol]
   Genes: (k141_192_50 and k141_75_41) or (k141_207_14 and k141_207_15) or (k141_207_14 and k141_93_121) or (k141_183_11 and k141_192_47 and k141_192_50 and k141_98_45) or (k141_183_11 and k141_192_50 and k141_194_138 and k141_98_45) or (k141_183_11 and k141_192_50 and k141_98_43 and k141_98_45) or (k141_192_47 and k141_192_50 and k141_98_44 and k141_98_45) or (k141_192_50 and k141_194_138 and k141_98_44 and k141_98_45) or (k141_192_50 and k141_98_43 and k141_98_44 and k141_98_45)

96. H2s transport (diffusion) (H2St1)
   Hydrogen sulfide [cytosol] ⇌ Hydrogen sulfide [extracellular space]
   Genes: none (spontaneous)

97. Hexadecanoate transport via proton symport (HDCAt2pp)
   H+ [periplasm] + Hexadecanoate (n-C16:0) [periplasm] → H+ [cytosol] + Hexadecanoate (n-C16:0) [cytosol]
   Genes: k141_93_160

98. Heme transport via ABC system (HEMEti), EC 3.6.3.41
   ATP [cytosol] + H2O [cytosol] + Protoheme [extracellular space] → ADP [cytosol] + H+ [cytosol] + Protoheme [cytosol] + Phosphate [cytosol]
   Genes: k141_73_6 or k141_93_10 or (k141_73_5 and k141_73_6)

99. Hexanesulfonate transport via ABC system (HEXSabc)
   ATP [cytosol] + H2O [cytosol] + Hexanesulfonate [extracellular space] → ADP [cytosol] + H+ [cytosol] + Hexanesulfonate [cytosol] + Phosphate [cytosol]
   Genes: k141_19_26 and k141_214_21

100. Mercury transport (HGt)
   Mercury charged 2 [extracellular space] ⇌ Mercury charged 2 [cytosol]

101. L-histidine transport via ABC system (HISabc), EC 3.6.3.21
   ATP [cytosol] + H2O [cytosol] + L-Histidine [extracellular space] → ADP [cytosol] + H+ [cytosol] + L-Histidine [cytosol] + Phosphate [cytosol]
   Genes: k141_192_73 or k141_196_177 or k141_207_14 or k141_207_15 or k141_93_121 or k141_93_122 or k141_93_123 or k141_93_125

102. L histidine reversible transport via proton symport (HISt2r)
   H+ [extracellular space] + L-Histidine [extracellular space] → H+ [cytosol] + L-Histidine [cytosol]
   Genes: k141_189_24

103. Hydroxymethl pyrimidine phosphate ABC transport (HMPPtr)
   4-Amino-5-hydroxymethyl-2-methylpyrimidine [extracellular space] + ATP [cytosol] + H2O [cytosol] → 4-Amino-5-hydroxymethyl-2-methylpyrimidine [cytosol] + ADP [cytosol] + H+ [cytosol] + Phosphate [cytosol]
   Genes: k141_192_62

104. Ydroxyphenylacetate transport in via proton symporter (HPACt2r)
   4-Hydroxyphenylacetate [extracellular space] + H+ [extracellular space] → 4-Hydroxyphenylacetate [cytosol] + H+ [cytosol]
   Genes: k141_93_42

105. Hydroquinone transport inout via proton symport (HQNt6)
   H+ [extracellular space] + Hydroquinone [extracellular space] ⇌ H+ [cytosol] + Hydroquinone [cytosol]

106. L-isoleucine transport via ABC system (ILEabc)
   ATP [cytosol] + H2O [cytosol] + L-Isoleucine [extracellular space] → ADP [cytosol] + H+ [cytosol] + L-Isoleucine [cytosol] + Phosphate [cytosol]
   Genes: k141_192_73 or k141_196_177 or k141_207_14 or k141_207_15 or (k141_194_113 and k141_194_114 and k141_194_115 and k141_194_116)

107. L isoleucine reversible transport via proton symport (ILEt2r)
   H+ [extracellular space] + L-Isoleucine [extracellular space] → H+ [cytosol] + L-Isoleucine [cytosol]
   Genes: k141_264_15

108. Inositol transport in via ABC transport (INSTabc)
   ATP [cytosol] + H2O [cytosol] + Myo-Inositol [extracellular space] → ADP [cytosol] + H+ [cytosol] + Myo-Inositol [cytosol] + Phosphate [cytosol]
   Genes: k141_98_64

109. Inositol transport in via proton symport (INSTt2)
   H+ [extracellular space] + Myo-Inositol [extracellular space] → H+ [cytosol] + Myo-Inositol [cytosol]
   Genes: k141_12_16 or k141_273_32 or k141_279_66

110. Inosine transport in via proton symport (INSt2)
   H+ [extracellular space] + Inosine [extracellular space] → H+ [cytosol] + Inosine [cytosol]
   Genes: k141_176_18

111. Isethionate transport via ABC system (ISTNTabc)
   ATP [cytosol] + H2O [cytosol] + Isethionate [extracellular space] → ADP [cytosol] + H+ [cytosol] + Isethionate [cytosol] + Phosphate [cytosol]
   Genes: k141_19_26 and k141_214_21

112. Lactose transport via ABC system (import) (LCTSabc)
   ATP [cytosol] + H2O [cytosol] + Lactose [extracellular space] → ADP [cytosol] + H+ [cytosol] + Lactose [cytosol] + Phosphate [cytosol]
   Genes: k141_194_109 or k141_98_44 or (k141_194_109 and k141_194_110)

113. Cysteate transport via ABC system (LCYSTabc)
   L-Cysteate [extracellular space] + ATP [cytosol] + H2O [cytosol] → L-Cysteate [cytosol] + ADP [cytosol] + H+ [cytosol] + Phosphate [cytosol]
   Genes: k141_19_26 and k141_214_21

114. L-leucine transport via ABC system (LEUabc)
   ATP [cytosol] + H2O [cytosol] + L-Leucine [extracellular space] → ADP [cytosol] + H+ [cytosol] + L-Leucine [cytosol] + Phosphate [cytosol]
   Genes: k141_192_73 or k141_196_177 or k141_207_14 or k141_207_15 or (k141_194_113 and k141_194_114 and k141_194_115 and k141_194_116)

115. L-leucine transport in via sodium symport (LEUt4rpp)
   L-Leucine [periplasm] + Sodium [periplasm] ⇌ L-Leucine [cytosol] + Sodium [cytosol]
   Genes: k141_264_15

116. L leucine reversible transport via proton symport (LEUt2r)
   H+ [extracellular space] + L-Leucine [extracellular space] → H+ [cytosol] + L-Leucine [cytosol]
   Genes: k141_264_15